Cardiolipin Biosynthesis CL(i-14:0/i-15:0/i-18:0/i-18:0) (SMP0062849, PW063805)

Organism: Homo sapiens
Category: Disease

Description
Cardiolipin (CL) is an important component of the inner mitochondrial membrane where it constitutes about 20% of the total lipid composition. It is essential for the optimal function of numerous enzymes that are involved in mitochondrial energy metabolism. (Wikipedia) Cardiolipin biosynthesis occurs mainly in the mitochondria, but there also exists an alternative synthesis route for CDP-diacylglycerol that takes place in the endoplasmic reticulum. This second route may supplement this pathway. All membrane-localized enzymes are coloured dark green in the image. First, dihydroxyacetone phosphate (or glycerone phosphate) from glycolysis is used by the cytosolic enzyme glycerol-3-phosphate dehydrogenase [NAD(+)] to synthesize sn-glycerol 3-phosphate. Second, the mitochondrial outer membrane enzyme glycerol-3-phosphate acyltransferase esterifies an acyl-group to the sn-1 position of sn-glycerol 3-phosphate to form 1-acyl-sn-glycerol 3-phosphate (lysophosphatidic acid or LPA). Third, the enzyme 1-acyl-sn-glycerol-3-phosphate acyltransferase converts LPA into phosphatidic acid (PA or 1,2-diacyl-sn-glycerol 3-phosphate) by esterifying an acyl-group to the sn-2 position of the glycerol backbone. PA is then transferred to the inner mitochondrial membrane to continue cardiolipin synthesis. Fourth, magnesium-dependent phosphatidate cytidylyltransferase catalyzes the conversion of PA into CDP-diacylglycerol. Fifth, CDP-diacylglycerol--glycerol-3-phosphate 3-phosphatidyltransferase synthesizes phosphatidylglycerophosphate (PGP). Sixth, phosphatidylglycerophosphatase and protein-tyrosine phosphatase dephosphorylates PGP to form phosphatidylglycerol (PG). Last, cardiolipin synthase catalyzes the synthesis of cardiolipin by transferring a phosphatidyl group from a second CDP-diacylglycerol to PG. It requires a divalent metal cation cofactor. Newly synthesized cardiolipins undergo remodeling, a process carried out by the enzyme tafazzin. A mutated tafazzin gene disrupts this post-synthetic remodeling and causes Barth syndrome (BTHS), an X-linked human disease (PMID: 16973164). BTHS patients seem to lack acyl specificity and consequently, many potential cardiolipin species can exist (PMID: 16226238).

Reactions
1. NADH + Dihydroxyacetone phosphate + Hydrogen Ion => NAD + Glycerol 3-phosphate; catalyst: Glycerol-3-phosphate dehydrogenase [NAD(+)], cytoplasmic (GPD1)
2. Isotetradecanoyl-CoA + Glycerol 3-phosphate => Coenzyme A + LPA(i-14:0/0:0); catalyst: Glycerol-3-phosphate acyltransferase 1, mitochondrial (GPAM)
3. LPA(i-14:0/0:0) + Isopentadecanoyl-CoA => Coenzyme A + PA(i-14:0/i-15:0); catalyst: 1-acyl-sn-glycerol-3-phosphate acyltransferase epsilon (AGPAT5)
4. Cytidine triphosphate + PA(i-14:0/i-15:0) => CDP-DG(i-14:0/i-15:0) + Pyrophosphate; catalyst: Phosphatidate cytidylyltransferase 2 (CDS2); EC 2.7.7.41
5. CDP-DG(i-14:0/i-15:0) + Glycerol 3-phosphate => PGP(i-14:0/i-15:0) + Cytidine monophosphate; catalyst: CDP-diacylglycerol--glycerol-3-phosphate 3-phosphatidyltransferase, mitochondrial (PGS1); EC 2.7.8.5
6. PGP(i-14:0/i-15:0) + Water => PG(i-14:0/i-15:0) + Phosphate; catalyst: Phosphatidylglycerophosphatase and protein-tyrosine phosphatase 1 (PTPMT1)
7. PG(i-14:0/i-15:0) + CDP-DG(i-18:0/i-18:0) => Cytidine monophosphate + CL(i-14:0/i-15:0/i-18:0/i-18:0); catalyst: Cardiolipin synthase (CRLS1)

Linked pathways
Glycolysis via Dihydroxyacetone phosphate

Proteins
Phosphatidate cytidylyltransferase 2 (CDS2, O95674); Cardiolipin synthase (CRLS1, Q9UJA2); CDP-diacylglycerol--glycerol-3-phosphate 3-phosphatidyltransferase, mitochondrial (PGS1, Q32NB8); Glycerol-3-phosphate acyltransferase 1, mitochondrial (GPAM, Q9HCL2); Glycerol-3-phosphate dehydrogenase [NAD(+)], cytoplasmic (GPD1, P21695); Phosphatidylglycerophosphatase and protein-tyrosine phosphatase 1 (PTPMT1, Q8WUK0); 1-acyl-sn-glycerol-3-phosphate acyltransferase epsilon (AGPAT5, Q9NUQ2)

Metabolites
CDP-DG(i-14:0/i-15:0); CDP-DG(i-18:0/i-18:0); CL(i-14:0/i-15:0/i-18:0/i-18:0); Coenzyme A; Cytidine monophosphate; Cytidine triphosphate; Dihydroxyacetone phosphate; Glycerol 3-phosphate; Hydrogen Ion; Isopentadecanoyl-CoA; Isotetradecanoyl-CoA; LPA(i-14:0/0:0); NAD; NADH; PA(i-14:0/i-15:0); PG(i-14:0/i-15:0); PGP(i-14:0/i-15:0); Phosphate; Pyrophosphate; Water

References
PMID 16678169, PMID 21173190, PMID 22409430, PMID 18238778, PMID 16460752, PMID 24549054, PMID 7772607, PMID 14702039, PMID 17974005